Fatty acid biosynthesis in Salmonella enterica subsp enterica serovar Paratyphi B str SPB7
Subsystem of AGORA2 Salmonella enterica subsp enterica serovar Paratyphi B str SPB7, a genome-scale metabolic model of Salmonella enterica subsp enterica serovar Paratyphi B str SPB7, version 2.01. It holds 3 reactions and 2 genes.

reaction | equation | compartment | EC | gene rule | PMID
HOPC4OR: 3-Hydroxy-OPC4-CoA :NAD+ Oxidoreductase | 3-Hydroxy-OPC4-CoA + Nicotinamide adenine dinucleotide <=> 3-Oxo-OPC4-CoA + proton + Nicotinamide adenine dinucleotide - reduced | cytosol | - | SPAB_RS02390 or SPAB_RS20090 | -
HOPC6OR: 3-Hydroxy-OPC6-CoA:NAD+ Oxidoreductase | 3-Hydroxy-OPC6-CoA + Nicotinamide adenine dinucleotide <=> 3-Oxo-OPC6-CoA + proton + Nicotinamide adenine dinucleotide - reduced | cytosol | - | SPAB_RS20090 or SPAB_RS02390 | -
HOPC8OR: 3-Hydroxy-OPC8-CoA:NAD+ Oxidoreductase | 3-Hydroxy-OPC8-CoA + Nicotinamide adenine dinucleotide <=> 3-Oxo-OPC8-CoA + proton + Nicotinamide adenine dinucleotide - reduced | cytosol | - | SPAB_RS20090 or SPAB_RS02390 | -

Genes: SPAB_RS02390, SPAB_RS20090